Gut microbiome atlas model msp_1241: Cysteine and methionine metabolism
Organism: Alistipes sp. Zagget8 (metagenomic species pangenome msp_1241)
13 reactions.
The model file names no subsystems; reactions are grouped by the subsystem or pathway that their identifiers have in BiGG, VMH, KEGG or MetaCyc, so a group may be only a fragment of its pathway.

reaction | equation | compartment | EC | gene rule | PMID
rxn00143: S-Adenosyl-L-homocysteine homocysteinylribohydrolase | H2O + S-Adenosyl-homocysteine ⇌ Adenine + S-Ribosylhomocysteine | cytosol | 3.2.2.9 | - | -
rxn00423: serine O-acetyltransferase | Acetyl-CoA + L-Serine → CoA + O-Acetyl-L-serine | cytosol | 2.3.1.30 | - | -
rxn00426: L-Serine hydro-lyase (deaminating) | L-Serine ⇌ H2O + Dehydroalanine | cytosol | 4.3.1.17 | - | -
rxn00566: L-Cysteine L-homocysteine-lyase (deaminating) | H2O + L-Cysteine → NH3 + Pyruvate + H2S | cytosol | 4.1.99.1, 4.4.1.1, 4.4.1.8 | - | -
rxn01735: L-Cystine Lysteine-lyase (deaminating) | H2O + L-Cystine ⇌ NH3 + Pyruvate + Thiocysteine | cytosol | 4.4.1.1, 4.4.1.8 | - | -
rxn00645: L-Cysteine:oxygen oxidoreductase | O2 + L-Cysteine → H+ + 3-Sulfinoalanine | cytosol | 1.13.11.20 | - | -
rxn00693: 5-Methyltetrahydrofolate:L-homocysteine S-methyltransferase | 5-Methyltetrahydrofolate + Homocysteine → L-Methionine + Tetrahydrofolate | cytosol | 2.1.1.13, 2.1.1.14 | - | -
rxn00126: ATP:L-methione S-adenosyltransferase | H2O + ATP + L-Methionine ⇌ Phosphate + PPi + S-Adenosyl-L-methionine | cytosol | 2.5.1.6 | - | -
rxn01303: Acetyl-CoA:L-homoserine O-acetyltransferase | Acetyl-CoA + L-Homoserine → CoA + O-Acetyl-L-homoserine | cytosol | 2.3.1.31 | - | -
rxn07450: L-cysteate bisulfite-lyase (deaminating) | H2O + L-Cysteate → NH3 + Pyruvate + Sulfite | cytosol | 4.4.1.25 | - | -
rxn00647: L-Cysteine:2-oxoglutarate aminotransferase | 2-Oxoglutarate + L-Cysteine ⇌ L-Glutamate + Mercaptopyruvate | cytosol | 2.6.1.3, 2.6.1.1 | - | -
rxn01757: L-Cysteate:2-oxoglutarate aminotransferase | 2-Oxoglutarate + L-Cysteate ⇌ L-Glutamate + 3-Sulfopyruvate | cytosol | 2.6.1.1 | - | -
rxn01906: 3-Sulfino-L-alanine:2-oxoglutarate aminotransferase | L-Glutamate + 3-Sulfinopyruvate → 2-Oxoglutarate + 3-Sulfinoalanine | cytosol | 2.6.1.1 | - | -